BiGGr 316435_58: Purine metabolism
Organism: Escherichia coli Nissle 1917 (genome 316435.58)
3 reactions and 2 genes.
The model file names no subsystems; reactions are grouped by the subsystem or pathway that their identifiers have in BiGG, VMH, KEGG or MetaCyc, so a group may be only a fragment of its pathway.

1. guanylate cyclase, EC 4.6.1.1, 4.6.1.2
   GTP(4-) -> 3',5'-cyclic GMP(1-) + diphosphate(3-)  (cytosol)

2. guanosine-5'-triphosphate,3'-diphosphate diphosphatase, EC 3.6.1.11, 3.6.1.40
   guanosine 3'-diphosphate 5'-triphosphate(7-) + H2O -> hydron + phosphate + guanosine 3',5'-bis(diphosphate)(6-)  (cytosol)
   Genes: KGLFJDOJ_02530

3. guanine deaminase, EC 3.5.4.3
   guanine + H2O + hydron -> ammonium + 7H-xanthine  (cytosol)
   Genes: KGLFJDOJ_01501